# Degradation of aromatic compounds - Suicoccus acidiformans
KEGG pathway abae01220
Organism: Suicoccus acidiformans (Prokaryotes > Bacteria > Bacilli > Suicoccus)
Derived from the reference map by orthology, which does not show that the pathway is active here.
Class: Pathway map

Microorganisms are known to be capable of degrading diverse chemical substances including man-made chemicals in the environment that are mostly aromatic compounds. This diagram illustrates combination patterns of reaction modules for biodegradation of aromatic compounds, consisting of three main types of ring dihydroxylation modules, followed by meta- or ortho-cleavage modules, together with an optional preprocessing module for converting methyl group to carboxyl group on the aromatic ring.

Reactions
- Catechol => 2-Hydroxymuconate semialdehyde. Catechol + Oxygen <=> 2-Hydroxymuconate semialdehyde (R00816, EC 1.13.11.2). Catalysed by catechol 2,3-dioxygenase: CL176_09120.
- 2-Hydroxymuconate <=> gamma-Oxalocrotonate (R03966, EC 5.3.2.6). Catalysed by 4-oxalocrotonate tautomerase: CL176_05475.
- Acetaldehyde => Acetyl-CoA. Acetaldehyde + CoA + NAD+ <=> Acetyl-CoA + NADH + H+ (R00228, EC 1.2.1.10). Catalysed by acetaldehyde dehydrogenase / alcohol dehydrogenase: CL176_05815.
- 4-Methylcatechol => 2-Hydroxy-5-methyl-cis,cis-muconic semialdehyde. 4-Methylcatechol + Oxygen <=> 2-Hydroxy-5-methyl-cis,cis-muconic semialdehyde (R05295, EC 1.13.11.2). Catalysed by catechol 2,3-dioxygenase: CL176_09120.
- 2-Hydroxy-5-methyl-cis,cis-muconate <=> 2-Oxo-5-methyl-cis-muconate (R05389, EC 5.3.2.6). Catalysed by 4-oxalocrotonate tautomerase: CL176_05475.
- 2,3-Dihydroxytoluene => 2-Hydroxy-6-keto-2,4-heptadienoate. 2,3-Dihydroxytoluene + Oxygen <=> 2-Hydroxy-6-keto-2,4-heptadienoate (R04089, EC 1.13.11.2). Catalysed by catechol 2,3-dioxygenase: CL176_09120.
- 3-Vinylcatechol => 2-Hydroxy-6-oxoocta-2,4,7-trienoate. 3-Vinylcatechol + Oxygen <=> 2-Hydroxy-6-oxoocta-2,4,7-trienoate (R05404, EC 1.13.11.2). Catalysed by catechol 2,3-dioxygenase: CL176_09120.
- 1-Hydroxymethylnaphthalene => 1-Naphthaldehyde. 1-Hydroxymethylnaphthalene + NAD+ <=> 1-Naphthaldehyde + NADH + H+ (R06917, EC 1.1.1.1). Catalysed by acetaldehyde dehydrogenase / alcohol dehydrogenase: CL176_05815.
- (2-Naphthyl)methanol => 2-Naphthaldehyde. (2-Naphthyl)methanol + NAD+ <=> 2-Naphthaldehyde + NADH + H+ (R06927, EC 1.1.1.1). Catalysed by acetaldehyde dehydrogenase / alcohol dehydrogenase: CL176_05815.
